Inositol phosphate metabolism - Rhodococcus sp. JS3073
KEGG pathway rhjs00562
Organism: Rhodococcus sp. JS3073 (Prokaryotes > Bacteria > Actinomycetota > Rhodococcus)
Derived from the reference map by orthology, which does not show that the pathway is active here.
Only part of this genome's gene assignments is listed here.
Class: Metabolism > Carbohydrate metabolism

## Reactions
1D-myo-Inositol 3-phosphate => myo-Inositol. 1D-myo-Inositol 3-phosphate + H2O <=> myo-Inositol + Orthophosphate (R01187, EC 3.1.3.25). Catalysed by myo-inositol-1(or 4)-monophosphatase: OYT95_33740.
Inositol 1-phosphate => myo-Inositol. Inositol 1-phosphate + H2O <=> myo-Inositol + Orthophosphate (R01185, EC 3.1.3.25). Catalysed by myo-inositol-1(or 4)-monophosphatase: OYT95_33740.
myo-Inositol <=> 2,4,6/3,5-Pentahydroxycyclohexanone. myo-Inositol + NAD+ <=> 2,4,6/3,5-Pentahydroxycyclohexanone + NADH + H+ (R01183, EC 1.1.1.18). Catalysed by myo-inositol 2-dehydrogenase / D-chiro-inositol 1-dehydrogenase: OYT95_10195, OYT95_17740, OYT95_23760.
2,4,6/3,5-Pentahydroxycyclohexanone <=> 3D-3,5/4-Trihydroxycyclohexane-1,2-dione. 2,4,6/3,5-Pentahydroxycyclohexanone <=> 3D-3,5/4-Trihydroxycyclohexane-1,2-dione + H2O (R02782, EC 4.2.1.44). Catalysed by inosose dehydratase: OYT95_31945.
2-Deoxy-5-keto-D-gluconic acid => 2-Deoxy-5-keto-D-gluconic acid 6-phosphate. 2-Deoxy-5-keto-D-gluconic acid + ATP <=> 2-Deoxy-5-keto-D-gluconic acid 6-phosphate + ADP (R05661, EC 2.7.1.92). Catalysed by 5-dehydro-2-deoxygluconokinase: iolC (OYT95_32015).
3-Oxopropanoate => Acetyl-CoA. 3-Oxopropanoate + CoA + NAD+ <=> Acetyl-CoA + CO2 + NADH + H+ (R00705, EC 1.2.1.18, 1.2.1.27). Catalysed by malonate-semialdehyde dehydrogenase (acetylating) / methylmalonate-semialdehyde dehydrogenase: OYT95_01880, OYT95_14185, OYT95_14600, OYT95_23380, OYT95_23420, OYT95_23700, OYT95_30935, OYT95_31980, OYT95_39380.
3-Oxopropanoate => Acetyl-CoA. 3-Oxopropanoate + CoA + NADP+ <=> Acetyl-CoA + CO2 + NADPH + H+ (R00706, EC 1.2.1.18). Catalysed by malonate-semialdehyde dehydrogenase (acetylating) / methylmalonate-semialdehyde dehydrogenase: OYT95_01880, OYT95_14185, OYT95_14600, OYT95_23380, OYT95_23420, OYT95_23700, OYT95_30935, OYT95_31980, OYT95_39380.
Glycerone phosphate => D-Glyceraldehyde 3-phosphate. D-Glyceraldehyde 3-phosphate <=> Glycerone phosphate (R01015, EC 5.3.1.1). Catalysed by triosephosphate isomerase (TIM): tpiA (OYT95_00295).
myo-Inositol 4-phosphate => myo-Inositol. myo-Inositol 4-phosphate + H2O <=> myo-Inositol + Orthophosphate (R01186, EC 3.1.3.25). Catalysed by myo-inositol-1(or 4)-monophosphatase: OYT95_33740.
1D-chiro-Inositol <=> 1-Keto-D-chiro-inositol. 1D-chiro-Inositol + NAD+ <=> 1-Keto-D-chiro-inositol + NADH + H+ (R09951, EC 1.1.1.369). Catalysed by myo-inositol 2-dehydrogenase / D-chiro-inositol 1-dehydrogenase: OYT95_10195, OYT95_17740, OYT95_23760.
